Organism: Mus musculus
Category: Metabolic
Propagated by homology from PW021631

Reactions among these elements:
1. Dihydroxyacetone phosphate + NADH => Glycerol 3-phosphate + NAD; catalyst: Glycerol-3-phosphate dehydrogenase [NAD(+)], cytoplasmic (Gpd1)
2. Myristoleoyl-CoA + Glycerol 3-phosphate => Coenzyme A + LysoPA(14:1(9Z)/0:0); catalyst: Glycerol-3-phosphate acyltransferase (Gpam)
3. LysoPA(14:1(9Z)/0:0) + Docosanoyl-CoA => Coenzyme A + PA(14:1(9Z)/22:0); catalyst: 1-Acyl-sn-glycerol-3-phosphate acyltransferase (Agpat2)
4. PA(14:1(9Z)/22:0) + Water => DG(14:1(9Z)/22:0/0:0) + Phosphate; catalyst: Phosphatidate phosphatase (Lpin1)
5. DG(14:1(9Z)/22:0/0:0) + Eicosapentaenoyl-CoA => TG(14:1(9Z)/22:0/20:5(5Z,8Z,11Z,14Z,17Z)) + Coenzyme A; catalyst: Diacylglycerol O-acyltransferase

Proteins:
Glycerol-3-phosphate dehydrogenase [NAD(+)], cytoplasmic (Gpd1, P13707); Glycerol-3-phosphate dehydrogenase [NAD(+)], cytoplasmic (Gpd1, Q5DTS5); Glycerol-3-phosphate acyltransferase; 1-acyl-sn-glycerol-3-phosphate acyltransferase

Genes in the diagram:
Gpam, Agpat1, Lpin1, Dgat1

Metabolites:
Coenzyme A; DG(14:1(9Z)/22:0/0:0); Dihydroxyacetone phosphate; Docosanoyl-CoA; Eicosapentaenoyl-CoA; Glycerol 3-phosphate; Hydrogen Ion; LysoPA(14:1(9Z)/0:0); Myristoleoyl-CoA; NAD; NADH; PA(14:1(9Z)/22:0); Phosphate; TG(14:1(9Z)/22:0/20:5(5Z,8Z,11Z,14Z,17Z)); Water

Summary:
A triglyceride (TG, triacylglycerol, TAG, or triacylglyceride) is an ester derived from glycerol and three fatty acids. Triglycerides are the main constituents of body fat in humans and other animals, as well as vegetable fat. They are also present in the blood to enable the bidirectional transference of adipose fat and blood glucose from the liver, and are a major component of human skin oils. (Wikipedia) De novo biosynthesis of triglycerides is also known as the phosphatidic acid pathway, and it is mainly associated with the liver and adipose tissue. All membrane-localized enzymes are coloured dark green in the image. First, dihydroxyacetone phosphate (or glycerone phosphate) from glycolysis is used by the cytosolic enzyme glycerol-3-phosphate dehydrogenase [NAD(+)] to synthesize sn-glycerol 3-phosphate. Second, the mitochondrial outer membrane enzyme glycerol-3-phosphate acyltransferase esterifies an acyl-group to the sn-1 position of sn-glycerol 3-phosphate to form 1-acyl-sn-glycerol 3-phosphate (lysophosphatidic acid or LPA). The next three steps are localized to the endoplasmic reticulum membrane. The enzyme 1-acyl-sn-glycerol-3-phosphate acyltransferase converts LPA into phosphatidic acid (1,2-diacyl-sn-glycerol 3-phosphate) by esterifying an acyl-group to the sn-2 position of the glycerol backbone. Next, magnesium-dependent phosphatidate phosphatase catalyzes the conversion of phosphatidic acid into diacylglycerol. Last, the enzyme diacylglycerol O-acyltransferase synthesizes triacylglycerol from diacylglycerol and a fatty acyl-CoA.

Pathway: De Novo Triacylglycerol Biosynthesis TG(14:1(9Z)/22:0/20:5(5Z,8Z,11Z,14Z,17Z)) (PW136706)